A KEGG organism pathway
Organism: Labrenzia sp. PHM005 (Prokaryotes > Bacteria > Alphaproteobacteria > Labrenzia)
Projected from a reference pathway through KEGG orthologs, so not all of it need apply to this organism.

Reaction sequence 1
1. Uroporphyrinogen III => Precorrin 2. 2 S-Adenosyl-L-methionine + Uroporphyrinogen III <=> 2 S-Adenosyl-L-homocysteine + Precorrin 2 (R03194, EC 2.1.1.107). Catalysed by uroporphyrin-III C-methyltransferase / precorrin-2 dehydrogenase / sirohydrochlorin ferrochelatase: cobA (FJ695_27300); uroporphyrin-III C-methyltransferase: cobA (FJ695_27640), cobA (FJ695_01045).
2. Precorrin 2 => Sirohydrochlorin. Precorrin 2 + NAD+ <=> Sirohydrochlorin + NADH + H+ (R03947, EC 1.3.1.76). Catalysed by uroporphyrin-III C-methyltransferase / precorrin-2 dehydrogenase / sirohydrochlorin ferrochelatase: cobA.
3. Sirohydrochlorin => Cobalt-sirohydrochlorin. Sirohydrochlorin + Cobalt ion <=> Cobalt-sirohydrochlorin + 2 H+ (R05807, EC 4.99.1.3). Catalysed by sirohydrochlorin cobaltochelatase: FJ695_22810.
4. Cobalt-sirohydrochlorin => Cobalt-factor III. Cobalt-sirohydrochlorin + S-Adenosyl-L-methionine <=> Cobalt-factor III + S-Adenosyl-L-homocysteine (R05808, EC 2.1.1.151). Catalysed by precorrin-2/cobalt-factor-2 C20-methyltransferase: cobI (FJ695_01025).
5. Cobalt-factor III => Cobalt-precorrin 4. S-Adenosyl-L-methionine + Cobalt-factor III + Reduced acceptor <=> S-Adenosyl-L-homocysteine + Cobalt-precorrin 4 + Acceptor (R11580, EC 2.1.1.272). Catalysed by cobalt-precorrin 5A hydrolase / cobalt-factor III methyltransferase / precorrin-3B C17-methyltransferase: cobJ (FJ695_01030).
6. Cobalt-precorrin 4 => Cobalt-precorrin 5A. Cobalt-precorrin 4 + S-Adenosyl-L-methionine <=> Cobalt-precorrin 5A + S-Adenosyl-L-homocysteine (R05810, EC 2.1.1.271). Catalysed by precorrin-4/cobalt-precorrin-4 C11-methyltransferase: cobM (FJ695_01035).
7. Cobalt-precorrin 5A => Cobalt-precorrin 5B. Cobalt-precorrin 5A + H2O <=> Cobalt-precorrin 5B + Acetaldehyde (R07772, EC 3.7.1.12). Catalysed by cobalt-precorrin 5A hydrolase / cobalt-factor III methyltransferase / precorrin-3B C17-methyltransferase: cobJ.
8. Cobalt-precorrin 5B => Cobalt-precorrin 6. Cobalt-precorrin 5B + S-Adenosyl-L-methionine <=> Cobalt-precorrin 6 + S-Adenosyl-L-homocysteine (R07773, EC 2.1.1.195). Catalysed by cobalt-precorrin-5B (C1)-methyltransferase: FJ695_01050.
9. Cobalt-precorrin 6 => Cobalt-dihydro-precorrin 6. Cobalt-precorrin 6 + NADH + H+ <=> Cobalt-dihydro-precorrin 6 + NAD+ (R05812, EC 1.3.1.106). Catalysed by precorrin-6A/cobalt-precorrin-6A reductase: FJ695_01055.
10. Cobalt-dihydro-precorrin 6 => Cobalt-precorrin 7. Cobalt-dihydro-precorrin 6 + S-Adenosyl-L-methionine <=> Cobalt-precorrin 7 + S-Adenosyl-L-homocysteine + CO2 (R07774, EC 2.1.1.196). Catalysed by precorrin-6B C5,15-methyltransferase / cobalt-precorrin-6B C5,C15-methyltransferase: cbiE (FJ695_01020).
11. Cobalt-precorrin 7 => Cobalt-precorrin 8. Cobalt-precorrin 7 + S-Adenosyl-L-methionine <=> Cobalt-precorrin 8 + S-Adenosyl-L-homocysteine (R07775, EC 2.1.1.289). Catalysed by precorrin-6B C5,15-methyltransferase / cobalt-precorrin-6B C5,C15-methyltransferase: cbiE.
12. Cobalt-precorrin 8 <=> Cobyrinate (R05814, EC 5.4.99.60). Catalysed by precorrin-8X/cobalt-precorrin-8 methylmutase: FJ695_01010.
13. Cobyrinate => Cob(II)yrinate a,c diamide. Cobyrinate + 2 L-Glutamine + 2 ATP + 2 H2O <=> Cob(II)yrinate a,c diamide + 2 L-Glutamate + 2 ADP + 2 Orthophosphate (R05815, EC 6.3.5.11). Catalysed by cobyrinic acid a,c-diamide synthase: FJ695_01040.

Reaction sequence 2 (genes listed for only part of it)
1. L-Glutamate => L-Glutamyl-tRNA(Glu). tRNA(Glu) + L-Glutamate + ATP <=> L-Glutamyl-tRNA(Glu) + Diphosphate + AMP (R05578, EC 6.1.1.17). Catalysed by glutamyl-tRNA synthetase: FJ695_16435, FJ695_20750.
2. L-Glutamyl-tRNA(Glu) => (S)-4-Amino-5-oxopentanoate. Reaction R04109. No gene is listed for this step.
3. (S)-4-Amino-5-oxopentanoate => 5-Aminolevulinate. 5-Aminolevulinate <=> (S)-4-Amino-5-oxopentanoate (R02272, EC 5.4.3.8). Catalysed by glutamate-1-semialdehyde 2,1-aminomutase: FJ695_25340.
4. 5-Aminolevulinate => Porphobilinogen. 2 5-Aminolevulinate <=> Porphobilinogen + 2 H2O (R00036, EC 4.2.1.24). Catalysed by porphobilinogen synthase: hemB (FJ695_21425).
5. Porphobilinogen => Hydroxymethylbilane. 4 Porphobilinogen + H2O <=> Hydroxymethylbilane + 4 Ammonia (R00084, EC 2.5.1.61). Catalysed by hydroxymethylbilane synthase: hemC (FJ695_06655).
6. Hydroxymethylbilane => Uroporphyrinogen III. Hydroxymethylbilane <=> Uroporphyrinogen III + H2O (R03165, EC 4.2.1.75). Catalysed by uroporphyrinogen-III synthase: FJ695_06660.
7. Uroporphyrinogen III => Coproporphyrinogen III. Uroporphyrinogen III <=> Coproporphyrinogen III + 4 CO2 (R03197, EC 4.1.1.37). Catalysed by uroporphyrinogen decarboxylase: FJ695_04105.
8. Coproporphyrinogen III => Protoporphyrinogen IX. Coproporphyrinogen III + Oxygen <=> Protoporphyrinogen IX + 2 CO2 + 2 H2O (R03220, EC 1.3.3.3). Catalysed by coproporphyrinogen III oxidase: hemF (FJ695_11445). Alternatively: Coproporphyrinogen III + 2 S-Adenosyl-L-methionine <=> Protoporphyrinogen IX + 2 CO2 + 2 L-Methionine + 2 5'-Deoxyadenosine (R06895, EC 1.3.98.3). Catalysed by oxygen-independent coproporphyrinogen III oxidase: hemN (FJ695_24605).
9. Protoporphyrinogen IX => Protoporphyrin. Protoporphyrinogen IX + 3 Acceptor <=> Protoporphyrin + 3 Reduced acceptor (R12605, EC 1.3.99.-). Catalysed by protoporphyrinogen IX oxidase: hemJ (FJ695_04110).
10. Protoporphyrin => Heme. Protoporphyrin + Fe2+ <=> Heme + 2 H+ (R00310, EC 4.98.1.1). Catalysed by protoporphyrin/coproporphyrin ferrochelatase: FJ695_07225.

Reaction sequence 3 (genes listed for only part of it)
1. Cob(II)yrinate a,c diamide => Adenosyl cobyrinate a,c diamide. 2 ATP + 2 Cob(II)yrinate a,c diamide + [Reduced NADPH---hemoprotein reductase] <=> 2 Triphosphate + 2 Adenosyl cobyrinate a,c diamide + [Oxidized NADPH---hemoprotein reductase] (R12184, EC 2.5.1.17). Catalysed by cob(I)alamin adenosyltransferase: FJ695_05035; cob(I)alamin adenosyltransferase: cobO (FJ695_17545).
2. Adenosyl cobyrinate a,c diamide => Adenosyl cobyrinate hexaamide. Adenosyl cobyrinate a,c diamide + 4 L-Glutamine + 4 ATP + 4 H2O <=> Adenosyl cobyrinate hexaamide + 4 L-Glutamate + 4 Orthophosphate + 4 ADP (R05225, EC 6.3.5.10). Catalysed by adenosylcobyric acid synthase: FJ695_17560.
3. Adenosyl cobyrinate hexaamide => Adenosyl cobinamide. ATP + Adenosyl cobyrinate hexaamide + (R)-1-Aminopropan-2-ol <=> ADP + Orthophosphate + Adenosyl cobinamide (R07302, EC 6.3.1.10). Catalysed by cobalamin biosynthesis protein CobC: FJ695_17580; adenosylcobinamide-phosphate synthase: FJ695_17575.
4. Adenosyl cobinamide => Adenosyl cobinamide phosphate. Adenosyl cobinamide + ATP <=> Adenosyl cobinamide phosphate + ADP (R05221, EC 2.7.1.156). Catalysed by adenosylcobinamide kinase / adenosylcobinamide-phosphate guanylyltransferase: cobU (FJ695_17530). Alternatively: Adenosyl cobinamide + GTP <=> Adenosyl cobinamide phosphate + GDP (R06558, EC 2.7.1.156). Catalysed by adenosylcobinamide kinase / adenosylcobinamide-phosphate guanylyltransferase: cobU.
* Alternative to steps 3-4: Adenosyl cobyrinate hexaamide => Adenosyl cobinamide phosphate. Adenosyl cobyrinate hexaamide + D-1-Aminopropan-2-ol O-phosphate + ATP <=> Adenosyl cobinamide phosphate + ADP + Orthophosphate (R06529, EC 6.3.1.10). Catalysed by cobalamin biosynthesis protein CobC: FJ695_17580; adenosylcobinamide-phosphate synthase: FJ695_17575.
5. Adenosyl cobinamide phosphate => Adenosine-GDP-cobinamide. Adenosyl cobinamide phosphate + GTP <=> Adenosine-GDP-cobinamide + Diphosphate (R05222, EC 2.7.7.62). Catalysed by adenosylcobinamide kinase / adenosylcobinamide-phosphate guanylyltransferase: cobU.
6. New starting compound: Dimethylbenzimidazole => N1-(5-Phospho-alpha-D-ribosyl)-5,6-dimethylbenzimidazole. Nicotinate D-ribonucleotide + Dimethylbenzimidazole <=> Nicotinate + N1-(5-Phospho-alpha-D-ribosyl)-5,6-dimethylbenzimidazole + H+ (R04148, EC 2.4.2.21). Catalysed by nicotinate-nucleotide--dimethylbenzimidazole phosphoribosyltransferase: cobT (FJ695_19805).
7. N1-(5-Phospho-alpha-D-ribosyl)-5,6-dimethylbenzimidazole => alpha-Ribazole. Reaction R04594. No gene is listed for this step.
8. Adenosine-GDP-cobinamide + alpha-Ribazole => Cobamide coenzyme. Cobamide coenzyme + GMP <=> Adenosine-GDP-cobinamide + alpha-Ribazole (R05223, EC 2.7.8.26). Catalysed by adenosylcobinamide-GDP ribazoletransferase: FJ695_19810.

Reaction sequence 4 (genes listed for only part of it)
1. Uroporphyrinogen III => Precorrin 2. Reaction R03194 (cobA), as in step 1 of reaction sequence 1.
2. Precorrin 2 => Precorrin 3A. S-Adenosyl-L-methionine + Precorrin 2 <=> S-Adenosyl-L-homocysteine + Precorrin 3A + H+ (R03948, EC 2.1.1.130). Catalysed by precorrin-2/cobalt-factor-2 C20-methyltransferase: cobI.
3. Precorrin 3A => Precorrin 3B. Reaction R05217. No gene is listed for this step.
4. Precorrin 3B => Precorrin 4. S-Adenosyl-L-methionine + Precorrin 3B <=> S-Adenosyl-L-homocysteine + Precorrin 4 (R05180, EC 2.1.1.131). Catalysed by cobalt-precorrin 5A hydrolase / cobalt-factor III methyltransferase / precorrin-3B C17-methyltransferase: cobJ.
5. Precorrin 4 => Precorrin 5. S-Adenosyl-L-methionine + Precorrin 4 <=> S-Adenosyl-L-homocysteine + Precorrin 5 (R05181, EC 2.1.1.133). Catalysed by precorrin-4/cobalt-precorrin-4 C11-methyltransferase: cobM.
6. Precorrin 5 => Precorrin 6X. Reaction R05219. No gene is listed for this step.
7. Precorrin 6X => Precorrin 6Y. Precorrin 6Y + NADP+ <=> Precorrin 6X + NADPH + H+ (R05150, EC 1.3.1.54). Catalysed by precorrin-6A/cobalt-precorrin-6A reductase: FJ695_01055.
8. Precorrin 6Y => Precorrin 8X. 2 S-Adenosyl-L-methionine + Precorrin 6Y <=> 2 S-Adenosyl-L-homocysteine + Precorrin 8X + CO2 (R05149, EC 2.1.1.132). Catalysed by precorrin-6B C5,15-methyltransferase / cobalt-precorrin-6B C5,C15-methyltransferase: cbiE.
9. Precorrin 8X <=> Hydrogenobyrinate (R05177, EC 5.4.99.61). Catalysed by precorrin-8X/cobalt-precorrin-8 methylmutase: FJ695_01010.
10. Hydrogenobyrinate => Hydrogenobyrinate a,c diamide. Hydrogenobyrinate + 2 L-Glutamine + 2 ATP + 2 H2O <=> Hydrogenobyrinate a,c diamide + 2 Orthophosphate + 2 L-Glutamate + 2 ADP (R05224, EC 6.3.5.9). Catalysed by cobyrinic acid a,c-diamide synthase: FJ695_01040.
11. Hydrogenobyrinate a,c diamide => Cob(II)yrinate a,c diamide. Hydrogenobyrinate a,c diamide + Cobalt ion + ATP + H2O <=> Cob(II)yrinate a,c diamide + Orthophosphate + ADP + H+ (R05227, EC 6.6.1.2). Catalysed by cobaltochelatase CobN: cobN (FJ695_17540); cobaltochelatase CobS: cobS (FJ695_06210); cobaltochelatase CobT: cobT (FJ695_06215).

Further reactions
* Coproporphyrin III => Fe-coproporphyrin III. Fe-coproporphyrin III + 2 H+ <=> Coproporphyrin III + Fe2+ (R11329, EC 4.99.1.9). Catalysed by protoporphyrin/coproporphyrin ferrochelatase: FJ695_07225.
* Glycine => 5-Aminolevulinate. Succinyl-CoA + Glycine <=> 5-Aminolevulinate + CoA + CO2 (R00830, EC 2.3.1.37). Catalysed by 5-aminolevulinate synthase: hemA (FJ695_27580), hemA (FJ695_08425).
* Sirohydrochlorin => Siroheme. Siroheme + 2 H+ <=> Fe2+ + Sirohydrochlorin (R02864, EC 4.99.1.4). Catalysed by uroporphyrin-III C-methyltransferase / precorrin-2 dehydrogenase / sirohydrochlorin ferrochelatase: cobA.
* Siroheme => 12,18-Didecarboxysiroheme. Siroheme <=> 12,18-Didecarboxysiroheme + 2 CO2 (R12000, EC 4.1.1.111). Catalysed by siroheme decarboxylase: FJ695_27660, FJ695_27665, FJ695_27655.
* Cob(I)yrinate a,c diamide => Adenosyl cobyrinate a,c diamide. Cob(I)yrinate a,c diamide + ATP <=> Adenosyl cobyrinate a,c diamide + Triphosphate (R05220, EC 2.5.1.17). Catalysed by cob(I)alamin adenosyltransferase: FJ695_05035; cob(I)alamin adenosyltransferase: cobO.
* Uroporphyrinogen I => Coproporphyrinogen I. Uroporphyrinogen I <=> Coproporphyrinogen I + 4 CO2 (R04972, EC 4.1.1.37). Catalysed by uroporphyrinogen decarboxylase: FJ695_04105.
* Fe2+ => Fe3+. Oxygen + 4 Fe2+ + 4 H+ <=> 4 Fe3+ + 2 H2O (R00078, EC 1.16.3.1). Catalysed by bacterioferritin: bfr (FJ695_26265), bfr (FJ695_00815).
* Bilirubin beta-diglucuronide => D-Urobilinogen. Bilirubin beta-diglucuronide + 2 H2O + 3 Reduced acceptor <=> D-Urobilinogen + 2 D-Glucuronate + 3 Acceptor (R04979, EC 3.2.1.31). Catalysed by beta-glucuronidase: FJ695_02955.
* Heme => Heme O. Heme + H2O + trans,trans-Farnesyl diphosphate <=> Heme O + Diphosphate (R07411, EC 2.5.1.141). Catalysed by heme o synthase: FJ695_26515.
* Heme O => Heme A. Heme O + H2O + 2 Acceptor <=> Heme A + 2 Reduced acceptor (R07412, EC 1.17.99.9). Catalysed by heme a synthase: FJ695_21075.
* Heme => Biliverdin-IX-delta + Fe2+. Heme + 3 Reduced acceptor + 3 Oxygen <=> Biliverdin-IX-delta + CO + Fe2+ + 3 Acceptor + 3 H2O (R11816, EC 1.14.99.58). Catalysed by heme oxygenase (biliverdin-IX-beta and delta-forming): FJ695_12390.
* Heme => Biliverdin-IX-beta + Fe2+. Heme + 3 Reduced acceptor + 3 Oxygen <=> Biliverdin-IX-beta + CO + Fe2+ + 3 Acceptor + 3 H2O (R11817, EC 1.14.99.58). Catalysed by heme oxygenase (biliverdin-IX-beta and delta-forming): FJ695_12390.
* Dihydro-heme d1 => Heme d1. Dihydro-heme d1 + Acceptor <=> Heme d1 + Reduced acceptor (R12698). Catalysed by dihydro-heme d1 dehydrogenase: FJ695_27675.
* Cob(I)alamin => Cobamide coenzyme. ATP + Cob(I)alamin <=> Triphosphate + Cobamide coenzyme (R01492, EC 2.5.1.17). Catalysed by cob(I)alamin adenosyltransferase: FJ695_05035; cob(I)alamin adenosyltransferase: cobO.
* Cobinamide => Adenosyl cobinamide. ATP + Cobinamide <=> Triphosphate + Adenosyl cobinamide (R07268, EC 2.5.1.17). Catalysed by cob(I)alamin adenosyltransferase: FJ695_05035; cob(I)alamin adenosyltransferase: cobO.

Name of this pathway: Porphyrin metabolism - Labrenzia sp. PHM005
KEGG pathway labp00860
Class: Metabolism > Metabolism of cofactors and vitamins
